Alginate biosynthesis in an organism or community that the file does not name
Subsystem of SRR9275414.asm1 (Gibbons-Lab/2021_microbiome_course_data), a genome-scale metabolic model of an organism or community that the file does not name. It holds 4 reactions and 2 genes.
The model file names no subsystems; reactions are grouped by the subsystem or pathway that their identifiers have in BiGG, VMH, KEGG or MetaCyc, so a group may be only a fragment of its pathway.

1. GDP mannose 6 dehydrogenase (GDPMANNDH)
   GDP-D-mannose + H2O + 2 NAD+ -> GDP D mannuronate + 3 H+ + 2 NADH  (cytosol)
   Genes: k79_651_15

2. Prealginate biosynthesis from KT2440 (PALGSKT)
   5 GDP D mannuronate [cytosol] + H2O [cytosol] -> 5 GDP [cytosol] + 5 H+ [periplasm] + Prealginate KT2440 beta 1 4 linked copolymers of beta D mannuronic acid 5 units [periplasm]

3. O Acetylation of Alginate  5 units   acetyl coa dependent (ALGAC5)
   5 Acetyl-CoA [cytosol] + Prealginate KT2440 beta 1 4 linked copolymers of beta D mannuronic acid 5 units [periplasm] -> Alginate 5 units of D mannuronate completelly acetylated [periplasm] + 5 CoA [cytosol]
   Genes: k79_1295_66

4. Alginate secretion  AlgE dependent (ALGSex6)
   Alginate 5 units of D mannuronate completelly acetylated [periplasm] -> Alginate 5 units of D mannuronate completelly acetylated [extracellular space]